# Sulfur cycle - Campylobacter jejuni subsp. jejuni S3
KEGG pathway cjs01320
Organism: Campylobacter jejuni subsp. jejuni S3 (Prokaryotes > Bacteria > Campylobacterota > Campylobacter)
Projected from a reference pathway through KEGG orthologs, so not all of it need apply to this organism.
Class: Pathway map

[Reactions]
Sulfate => Adenylyl sulfate. ATP + Sulfate <=> Diphosphate + Adenylyl sulfate (R00529, EC 2.7.7.4). Catalysed by sulfate adenylyltransferase: CJS3_1690.
Thiosulfate => Tetrathionate. 2 Thiosulfate + 2 Ferricytochrome c <=> Tetrathionate + 2 Ferrocytochrome c (R00029, EC 1.8.2.2). Catalysed by thiosulfate dehydrogenase: CJS3_0918, CJS3_0919.
Hydrogen sulfide => L-Cysteine. O-Acetyl-L-serine + Hydrogen sulfide <=> L-Cysteine + Acetate (R00897, EC 2.5.1.47). Catalysed by cysteine synthase: CJS3_0953.

[Modules complete in this genome]
Cysteine biosynthesis, serine => cysteine (M00021)
